# Exopolysaccharide biosynthesis - Azoarcus sp. CIB
KEGG pathway azi00543
Organism: Azoarcus sp. CIB (Prokaryotes > Bacteria > Betaproteobacteria > Azoarcus)
Genes are placed on KEGG's reference pathway by orthology. The organism may not use every step.
Class: Metabolism > Glycan biosynthesis and metabolism

Genes
- AzCIB_1839: polysaccharide pyruvyl transferase [K16710]
- AzCIB_3677: membrane bound O-acyl transferase, MBOAT family protein [K19294]
- AzCIB_0828: hypothetical protein [K19294]
- AzCIB_3688: sugar transferase, PEP-CTERM/EpsH1 system associated [K21001]
- AzCIB_0823: serine O-acetyltransferase [K00640; EC 2.3.1.30]
- AzCIB_2774: O-acetylserine synthase [K00640; EC 2.3.1.30]
- AzCIB_0829: GumI protein [K13658; EC 2.4.1.251]
- AzCIB_0831: pyruvyl transferase [K13665]
- AzCIB_1835: oligosaccharide biosynthesis protein Alg14-like protein [K25903]
- AzCIB_1834: hypothetical protein [K25904]
